A KEGG organism pathway
Organism: Mycobacterium tuberculosis BT1 (Prokaryotes > Bacteria > Actinomycetota > Mycobacterium)
Genes are placed on KEGG's reference pathway by orthology. The organism may not use every step.

Reaction sequence 1 (genes listed for only part of it)
Step 1: L-Aspartate => 4-Phospho-L-aspartate. ATP + L-Aspartate <=> ADP + 4-Phospho-L-aspartate (R00480, EC 2.7.2.4). Catalysed by aspartate kinase: ask (HKBT1_3915).
Step 2: 4-Phospho-L-aspartate => L-Aspartate 4-semialdehyde. L-Aspartate 4-semialdehyde + Orthophosphate + NADP+ <=> 4-Phospho-L-aspartate + NADPH + H+ (R02291, EC 1.2.1.11). Catalysed by aspartate-semialdehyde dehydrogenase: asd (HKBT1_3914).
Step 3: L-Aspartate 4-semialdehyde <=> L-Homoserine. L-Homoserine + NAD+ <=> L-Aspartate 4-semialdehyde + NADH + H+ (R01773, EC 1.1.1.3). Catalysed by homoserine dehydrogenase: thrA (HKBT1_1374). Alternatively: L-Homoserine + NADP+ <=> L-Aspartate 4-semialdehyde + NADPH + H+ (R01775, EC 1.1.1.3). Catalysed by homoserine dehydrogenase: thrA.
Step 4: L-Homoserine <=> O-Succinyl-L-homoserine. Succinyl-CoA + L-Homoserine <=> CoA + O-Succinyl-L-homoserine (R01777, EC 2.3.1.46). Catalysed by homoserine O-acetyltransferase/O-succinyltransferase: metX (HKBT1_3527).
Step 5: O-Succinyl-L-homoserine => L-Cystathionine. O-Succinyl-L-homoserine + L-Cysteine <=> L-Cystathionine + Succinate (R03260, EC 2.5.1.48). Catalysed by cystathionine gamma-synthase: metB (HKBT1_1140).
Step 6: From the product of step 3: L-Homoserine => O-Phospho-L-homoserine. ATP + L-Homoserine <=> ADP + O-Phospho-L-homoserine (R01771, EC 2.7.1.39). Catalysed by homoserine kinase: thrB (HKBT1_1376).
Step 7: O-Phospho-L-homoserine => L-Cystathionine. Reaction R13363. No gene is listed for this step.
Step 8: L-Cystathionine => L-Homocysteine. L-Cystathionine + H2O <=> L-Homocysteine + Ammonia + Pyruvate (R01286, EC 4.4.1.13). Catalysed by cysteine-S-conjugate beta-lyase: HKBT1_0080, HKBT1_2414.
Step 9: L-Homocysteine => L-Methionine. 5-Methyltetrahydrofolate + L-Homocysteine <=> Tetrahydrofolate + L-Methionine (R00946, EC 2.1.1.13). Catalysed by 5-methyltetrahydrofolate--homocysteine methyltransferase: metH (HKBT1_2242). Alternatively: 5-Methyltetrahydropteroyltri-L-glutamate + L-Homocysteine <=> Tetrahydropteroyltri-L-glutamate + L-Methionine (R04405, EC 2.1.1.14). Catalysed by 5-methyltetrahydropteroyltriglutamate--homocysteine methyltransferase: HKBT1_1200.

Reaction sequence 2
Step 1: L-Serine <=> O-Acetyl-L-serine. L-Serine + Acetyl-CoA <=> O-Acetyl-L-serine + CoA (R00586, EC 2.3.1.30). Catalysed by serine O-acetyltransferase: cysE (HKBT1_2463).
Step 2: O-Acetyl-L-serine + Hydrogen sulfide => L-Cysteine. O-Acetyl-L-serine + Hydrogen sulfide <=> L-Cysteine + Acetate (R00897, EC 2.5.1.47). Catalysed by cysteine synthase: cysK1 (HKBT1_2462), HKBT1_3889.

Reaction sequence 3 (genes listed for only part of it)
Step 1: L-Methionine => S-Adenosyl-L-methionine. Orthophosphate + Diphosphate + S-Adenosyl-L-methionine <=> ATP + L-Methionine + H2O (R00177, EC 2.5.1.6). Catalysed by S-adenosylmethionine synthetase: metK (HKBT1_1482).
Step 2: S-Adenosyl-L-methionine => S-Adenosyl-L-homocysteine. Reaction R04858. No gene is listed for this step.
Step 3: S-Adenosyl-L-homocysteine => L-Homocysteine. S-Adenosyl-L-homocysteine + H2O <=> Adenosine + L-Homocysteine (R00192, EC 3.13.2.1). Catalysed by adenosylhomocysteinase: sahH (HKBT1_3424).
Step 4: L-Serine + L-Homocysteine => L-Cystathionine. L-Serine + L-Homocysteine <=> L-Cystathionine + H2O (R01290, EC 4.2.1.22). Catalysed by cystathionine beta-synthase: cbs (HKBT1_1138).

Further reactions
* S-Adenosylmethioninamine => 5'-Methylthioadenosine. S-Adenosylmethioninamine + Putrescine <=> 5'-Methylthioadenosine + Spermidine (R01920, EC 2.5.1.16). Catalysed by spermidine synthase: speE (HKBT1_2743).
* 5'-Methylthioadenosine => 5-Methylthio-D-ribose. 5'-Methylthioadenosine + H2O <=> Adenine + 5-Methylthio-D-ribose (R01401, EC 3.2.2.9). Catalysed by adenosylhomocysteine nucleosidase: HKBT1_0097.
* 5'-Methylthioadenosine => S-Methyl-5-thio-D-ribose 1-phosphate. 5'-Methylthioadenosine + Orthophosphate <=> Adenine + S-Methyl-5-thio-D-ribose 1-phosphate (R01402, EC 2.4.2.28). Catalysed by 5'-methylthioadenosine phosphorylase: pnp (HKBT1_0559); purine-nucleoside/S-methyl-5'-thioadenosine phosphorylase / adenosine deaminase: yfiH (HKBT1_2269).
* S-Adenosyl-L-homocysteine => S-Ribosyl-L-homocysteine. S-Adenosyl-L-homocysteine + H2O <=> S-Ribosyl-L-homocysteine + Adenine (R00194, EC 3.2.2.9). Catalysed by adenosylhomocysteine nucleosidase: HKBT1_0097.
* Methanethiol => L-Methionine. O-Acetyl-L-homoserine + Methanethiol <=> L-Methionine + Acetate (R00651, EC 2.5.1.49). Catalysed by O-acetylhomoserine (thiol)-lyase: metC (HKBT1_3526).
* L-Homocysteine => L-Methionine. S-Methyl-L-methionine + L-Homocysteine <=> 2 L-Methionine (R11063, EC 2.1.1.10). Catalysed by homocysteine S-methyltransferase: mmuM (HKBT1_2596).
* L-Homoserine => O-Acetyl-L-homoserine. Acetyl-CoA + L-Homoserine <=> CoA + O-Acetyl-L-homoserine (R01776, EC 2.3.1.31). Catalysed by homoserine O-acetyltransferase/O-succinyltransferase: metX.
* O-Acetyl-L-homoserine => L-Homocysteine. O-Acetyl-L-homoserine + Hydrogen sulfide <=> L-Homocysteine + Acetate (R01287, EC 2.5.1.49). Catalysed by O-acetylhomoserine (thiol)-lyase: metC.
* O-Acetyl-L-homoserine => L-Homocysteine. O-Acetyl-L-homoserine + Thiosulfate + Thioredoxin + H+ <=> L-Homocysteine + Sulfite + Thioredoxin disulfide + Acetate (R02026). Catalysed by cystathionine gamma-synthase: metB; O-acetylhomoserine (thiol)-lyase: metC.
* O-Acetyl-L-homoserine => L-Cystathionine. O-Acetyl-L-homoserine + L-Cysteine <=> L-Cystathionine + Acetate (R03217, EC 2.5.1.48). Catalysed by cystathionine gamma-synthase: metB.
* O-Succinyl-L-homoserine => 2-Oxobutanoate. O-Succinyl-L-homoserine + H2O <=> 2-Oxobutanoate + Succinate + Ammonia (R00999, EC 2.5.1.48). Catalysed by cystathionine gamma-synthase: metB.
* 2-Oxobutanoate <=> (S)-2-Aminobutanoate. (S)-2-Aminobutanoate + 2-Oxoglutarate <=> 2-Oxobutanoate + L-Glutamate (R10991, EC 2.6.1.42). Catalysed by branched-chain amino acid aminotransferase: ilvE (HKBT1_2330).
* (S)-2-Aminobutanoate => gamma-L-Glutamyl-L-2-aminobutyrate. ATP + L-Glutamate + (S)-2-Aminobutanoate <=> ADP + Orthophosphate + gamma-L-Glutamyl-L-2-aminobutyrate (R10993, EC 6.3.2.2). Catalysed by glutamate---cysteine ligase: gshA (HKBT1_3909).
* O-Succinyl-L-homoserine => L-Homocysteine. O-Succinyl-L-homoserine + Hydrogen sulfide <=> L-Homocysteine + Succinate (R01288, EC 2.5.1.48, 2.5.1.-). Catalysed by cystathionine gamma-synthase: metB; O-succinylhomoserine sulfhydrylase: metZ (HKBT1_0406).
* L-Cysteine <=> Pyruvate. L-Cysteine + H2O <=> Hydrogen sulfide + Pyruvate + Ammonia (R00782, EC 4.4.1.13). Catalysed by cysteine-S-conjugate beta-lyase: HKBT1_0080, HKBT1_2414.
* Mercaptopyruvate => Pyruvate. Mercaptopyruvate + Thioredoxin <=> Hydrogen sulfide + Pyruvate + Thioredoxin disulfide (R03105, EC 2.8.1.2). Catalysed by thiosulfate/3-mercaptopyruvate sulfurtransferase: cysA2 (HKBT1_0857), sseB (HKBT1_2412), cysA3 (HKBT1_3274), sseA (HKBT1_3461).
* L-Cystine => Thiocysteine. L-Cystine + H2O <=> Pyruvate + Ammonia + Thiocysteine (R02408, EC 4.4.1.13). Catalysed by cysteine-S-conjugate beta-lyase: HKBT1_0080, HKBT1_2414.
* L-Serine => Dehydroalanine. L-Serine <=> Dehydroalanine + H2O (R00590, EC 4.3.1.17). Catalysed by L-serine dehydratase: sdaA (HKBT1_0076).
* O-Phospho-L-serine <=> 3-Phosphonooxypyruvate. O-Phospho-L-serine + 2-Oxoglutarate <=> 3-Phosphonooxypyruvate + L-Glutamate (R04173, EC 2.6.1.52). Catalysed by phosphoserine aminotransferase: serC (HKBT1_0927).
* 3-Phosphonooxypyruvate <=> 3-Phospho-D-glycerate. 3-Phospho-D-glycerate + NAD+ <=> 3-Phosphonooxypyruvate + NADH + H+ (R01513, EC 1.1.1.95). Catalysed by D-3-phosphoglycerate dehydrogenase / 2-oxoglutarate reductase: serA2 (HKBT1_0764), serA1 (HKBT1_3146).
* O-Phospho-L-serine => L-Cysteine. O-Phospho-L-serine + Hydrogen sulfide <=> L-Cysteine + Orthophosphate (R07274, EC 2.5.1.47). Catalysed by cysteine synthase: cysK1, HKBT1_3889.
* O-Phospho-L-serine => S-Sulfo-L-cysteine. O-Phospho-L-serine + Thiosulfate <=> S-Sulfo-L-cysteine + Orthophosphate (R12092, EC 2.8.5.1). Catalysed by S-sulfo-L-cysteine synthase (3-phospho-L-serine-dependent): cysK2 (HKBT1_0891).
* (2R)-3-Sulfolactate <=> 3-Sulfopyruvate. (2R)-3-Sulfolactate + NAD+ <=> 3-Sulfopyruvate + NADH + H+ (R07136, EC 1.1.1.37). Catalysed by malate dehydrogenase: mdh (HKBT1_1318).

This pathway is Cysteine and methionine metabolism - Mycobacterium tuberculosis BT1.
KEGG pathway mtut00270
Class: Metabolism > Amino acid metabolism

Modules complete in this genome
* Cysteine biosynthesis, serine => cysteine (M00021)
* Methionine biosynthesis, aspartate => homoserine => methionine (M00017)
